Pathway: Nitrotoluene degradation - Acinetobacter sp. Z1
KEGG pathway acik00633
Organism: Acinetobacter sp. Z1 (Prokaryotes > Bacteria > other Gammaproteobacteria > Acinetobacter)
Genes are placed on KEGG's reference pathway by orthology. The organism may not use every step.
Only part of this genome's gene assignments is listed here.
Class: Metabolism > Xenobiotics biodegradation and metabolism

## Reactions
* Trinitrotoluene => 4-Hydroxylamino-2,6-dinitrotoluene. Trinitrotoluene + 2 NADPH + 2 H+ <=> 4-Hydroxylamino-2,6-dinitrotoluene + 2 NADP+ + H2O (R08014, EC 1.-.-.-). Catalysed by nitroreductase / dihydropteridine reductase: nfsB (NGC85_06490).
* Trinitrotoluene => 4-Hydroxylamino-2,6-dinitrotoluene. Trinitrotoluene + 2 NADH + 2 H+ <=> 4-Hydroxylamino-2,6-dinitrotoluene + 2 NAD+ + H2O (R08017, EC 1.-.-.-). Catalysed by nitroreductase / dihydropteridine reductase: nfsB.
* Trinitrotoluene => 2-Hydroxylamino-4,6-dinitrotoluene. Trinitrotoluene + 2 NADH + 2 H+ <=> 2-Hydroxylamino-4,6-dinitrotoluene + 2 NAD+ + H2O (R08042, EC 1.-.-.-). Catalysed by nitroreductase / dihydropteridine reductase: nfsB.
